Glutamate metabolism in Staphylococcus aureus ST228 10497
Subsystem of AGORA2 Staphylococcus aureus ST228 10497, a genome-scale metabolic model of Staphylococcus aureus ST228 10497, version 2.01. It holds 7 reactions and 8 genes.

1. 1-pyrroline-5-carboxylate dehydrogenase, EC 1.5.1.12
   1-Pyrroline-5-carboxylate + 2 H2O + NAD+ => L-glutamate + H+ + NADH  (cytosol)
   Genes: Staphylococcus_aureus_ST228_10497__.RAST.CDS.2407

2. Glutamine Synthetase, EC 6.3.1.2
   ATP + L-glutamate + Ammonium => ADP + L-glutamine + H+ + phosphate  (cytosol)
   Genes: 1075077.3.1177_18.peg

3. L-Glutamate:NADP+ oxidoreductase (transaminating), EC 1.4.1.13
   2 L-glutamate + NADP+ <=> 2-Oxoglutarate + L-glutamine + H+ + NADPH  (cytosol)
   Genes: Staphylococcus_aureus_ST228_10497__.RAST.CDS.422 and Staphylococcus_aureus_ST228_10497__.RAST.CDS.423

4. D-alanine transaminase, EC 2.6.1.21
   2-Oxoglutarate + D-alanine <=> D-Glutamate + Pyruvate  (cytosol)
   Genes: Staphylococcus_aureus_ST228_10497__.RAST.CDS.1621

5. glutamate racemase, EC 5.1.1.3
   D-Glutamate <=> L-glutamate  (cytosol)
   Genes: 1075077.3.1013.peg

6. glutamate synthase (NADH2), EC 1.4.1.13
   2-Oxoglutarate + L-glutamine + H+ + NADH => 2 L-glutamate + NAD+  (cytosol)
   Genes: 1075077.3.418_1.peg or 1075077.3.419_2.peg

7. 1-pyrroline-5-carboxylate dehydrogenase, EC 1.5.1.12
   L-Glutamate 5-semialdehyde + H2O + NAD+ => L-glutamate + 2 H+ + NADH  (cytosol)
   Genes: Staphylococcus_aureus_ST228_10497__.RAST.CDS.2407

Genes: Staphylococcus_aureus_ST228_10497__.RAST.CDS.1621, 1075077.3.1177_18.peg, Staphylococcus_aureus_ST228_10497__.RAST.CDS.422, Staphylococcus_aureus_ST228_10497__.RAST.CDS.423, 1075077.3.1013.peg, 1075077.3.418_1.peg, 1075077.3.419_2.peg, Staphylococcus_aureus_ST228_10497__.RAST.CDS.2407